One subsystem of 1655.52 (emmamglass/Bacterial_Pathogens_GENRE_Database), a genome-scale metabolic model of Actinomyces naeslundii: 29 reactions and 58 genes.
The model file names no subsystems; reactions are grouped by the subsystem or pathway that their identifiers have in BiGG, VMH, KEGG or MetaCyc, so a group may be only a fragment of its pathway.
Identifiers like lpil:LIP_1278 are KEGG genes, often of other species, which seem to stand in for this genome's matching genes.

- UDP -> UDP-glucose in the cytosol. UDP-glucose:glycogen 4-alpha-D-glucosyltransferase (EC 2.4.1.11, 2.4.1.12, 2.4.1.168), encoded by lpil:LIP_1278 or tpy:CQ11_05105 or sphc:CVN68_09425 or phw:G7075_11490 or pbor:BSF38_02973 or orz:FNH13_02985 or serw:FY030_16095 or hxa:Halxa_0340 or mmas:MYMAC_004506 or salq:SYNTR_0652 or nog:GKE62_09340 or dma:DMR_42770 or rca:Rcas_3648.
- H2O <-> in the cytosol. 2,6-beta-D-Fructan fructanohydrolase (EC 3.2.1.1, 3.2.1.65), encoded by agy:ATC03_04615.
- Maltose <-> TRHL in the cytosol. Maltose alpha-D-glucosylmutase (EC 5.4.99.16), encoded by ane:AN27039_2003.
- H2O + Starch <-> TRHL in the cytosol. R09995, encoded by ane:AN27039_2524 or aos:AXE84_10510 or ane:AN27039_2008 or aos:AXE84_10515 or aos:AXE84_08585 or ane:AN27039_2525 or ane:AN27039_2522.
- TRHL + Protein N-pros-phosphohistidine <-> Trehalose 6-phosphate + Protein histidine in the cytosol. rxn11965 (EC 2.7.1.69), encoded by ane:AN27039_2062.
- Sucrose + Protein N-pros-phosphohistidine <-> 6-Phosphosucrose + Protein histidine in the cytosol. R06212 (EC 2.7.1.69), encoded by ane:AN27039_2685 or lsj:LSJ_0103 or aos:AXE84_11120.
- H2O + 6-Phosphosucrose <-> D-glucose-6-phosphate + D-Fructose in the cytosol. Beta-Fructofuranosidase (EC 3.2.1.26), encoded by aos:AXE84_10080 or aos:AXE84_11125.
- D-Fructose -> Sucrose in the cytosol. Sucrose:1,4-alpha-D-glucan 4-alpha-D-glucosyltransferase (EC 2.4.1.125, 2.4.1.4, 2.4.1.5), encoded by ane:AN27039_0964.
- H2O + Sucrose <-> ALPHA-D-GLUCOSE + FRUCTOSE in the cytosol. R06088 (EC 3.2.1.20, 3.2.1.26, 3.2.1.48), encoded by aos:AXE84_10080 or aos:AXE84_11125 or pbp:STSP1_01651 or ane:AN27039_2097 or aos:AXE84_10220.
- H2O + Maltose <-> 2 ALPHA-D-GLUCOSE in the cytosol. maltose glucohydrolase (EC 3.2.1.20), encoded by pbp:STSP1_01651 or ane:AN27039_2097 or aos:AXE84_10220.
- Brachiose + H2O <-> beta-D-Glucose + ALPHA-D-GLUCOSE in the cytosol. Isomaltose 6-alpha-D-glucanohydrolase (EC 3.2.1.10), encoded by aos:AXE84_08430 or ane:AN27039_1967.
- CELB + H2O <-> 2 beta-D-Glucose in the cytosol. Cellobiose Glucohydrolase (EC 3.2.1.21), encoded by aos:AXE84_01570 or ane:AN27039_0168 or noa:BKM31_32915.
- ADPglucose + ALPHA-D-GLUCOSE <-> ADP + TRHL in the cytosol. ADP-glucose: D-glucose 1-alpha-D-glucosyltransferase (EC 2.4.1.245), encoded by ane:AN27039_0562.
- FRUCTOSE + ATP <-> ADP + H+ + 6-O-phosphonato-beta-D-fructofuranose in the cytosol. Hexokinase (EC 2.7.1.1, 2.7.1.4), encoded by ane:AN27039_0509.
- Maltose + Protein N-pros-phosphohistidine <-> maltose-6-phosphate + Protein histidine in the cytosol. Protein-N(pai)-phosphohistidine:sugar N(pai)-phosphotransferase (EC 2.7.1.69), encoded by ane:AN27039_2062.
- UDPglucuronate <-> UDPgalacturonate in the cytosol. UDP glucuronic epimerase (EC 5.1.3.6), encoded by pbs:Plabr_0533.
- D-Glucoside + H2O <-> D-Glucose + ROH in the cytosol. D-Glucoside glucohydrolase (EC 3.2.1.21), encoded by aos:AXE84_01570 or ane:AN27039_0168 or noa:BKM31_32915.
- Maltose <-> D-Glucose + Amylose in the cytosol. Glycoside Hydrolase Family 77 Protein, Located In Cytosol (EC 2.4.1.25), encoded by avc:NCTC10951_01273.
- D-Glucose -> Sucrose in the cytosol. Sucrose:2,1-beta-D-fructan 1-beta-D-fructosyltransferase (EC 2.4.1.9), encoded by aos:AXE84_01300.
- Amylose + Glucose-1-phosphate <-> Phosphate + Starch in the cytosol. 1,4-alpha-D-Glucan:orthophosphate alpha-D-glucosyltransferase (EC 2.4.1.1), encoded by ard:AXF14_04000 or avc:NCTC10951_01273 or ane:AN27039_1998 or actc:CHIBA101_0107.
- Amylose <-> 4-alpha-D-(1,4-alpha-D-Glucanosyl)n trehalose in the cytosol. 1,4-alpha-D-Glucan 1-alpha-D-glucosylmutase (EC 5.4.99.15), encoded by ane:AN27039_2524 or aos:AXE84_10515.
- 4-O-alpha-D-glucopyranosyl-1-O-phosphonato-alpha-D-glucopyranose <-> Phosphate + 2 Amylose in the cytosol. alpha-maltose 1-phosphate:(1->4)-alpha-D-glucan 4-alpha-D-maltosyltransferase (EC 2.4.99.16), encoded by ane:AN27039_2005 or aos:AXE84_08575 or ipa:Isop_1163.
- H2O -> beta-D-Glucose in the cytosol. 1,4-alpha-D-glucan glucohydrolase (EC 3.2.1.21, 3.2.1.3), encoded by aos:AXE84_01570 or ane:AN27039_0168 or noa:BKM31_32915.
- Cyclomaltodextrin + H2O <-> Maltodextrin in the cytosol. Cyclomaltodextrin dextrin-hydrolase (decyclizing) (EC 3.2.1.54), encoded by aos:AXE84_03910.
- H2O -> beta-D-Xylose in the cytosol. D-xylose xylohydrolase (EC 3.2.1.37), encoded by eav:EH197_02955 or hol:HORIV_58920 or bpro:PMF13cell1_01781.
- ATP + Maltose <-> 4-O-alpha-D-glucopyranosyl-1-O-phosphonato-alpha-D-glucopyranose + ADP + H+ in the cytosol. ATP:alpha-maltose 1-phosphotransferase (EC 2.7.1.175), encoded by ane:AN27039_2002 or aos:AXE84_08565.
- beta-D-Glucose 1-phosphate <-> beta-D-Glucose 6-phosphate in the cytosol. beta-D-Glucose 1-phosphate 1,6-phosphomutase (EC 5.4.2.6), encoded by tau:Tola_2149.
- ATP + Glucose-1-phosphate -> PPi + ADPglucose in the cytosol. Adenosine Diphosphate Glucose Pyrophosphorylase (EC 2.7.7.27), encoded by ane:AN27039_2905 or ane:AN27039_2906.
- H2O -> ALPHA-D-GLUCOSE in the cytosol. Beta-1,3-Glucan Exo-Hydrolase (EC 3.2.1.3, 3.2.1.58, 3.2.1.59), encoded by bcv:Bcav_0817.

Genes: lpil:LIP_1278, tpy:CQ11_05105, sphc:CVN68_09425, phw:G7075_11490, pbor:BSF38_02973, orz:FNH13_02985, serw:FY030_16095, hxa:Halxa_0340, mmas:MYMAC_004506, salq:SYNTR_0652, nog:GKE62_09340, dma:DMR_42770, rca:Rcas_3648, agy:ATC03_04615, ane:AN27039_2003, ard:AXF14_04000, avc:NCTC10951_01273, ane:AN27039_1998, actc:CHIBA101_0107, pbs:Plabr_0533, ane:AN27039_2524, aos:AXE84_10510, ane:AN27039_2008, aos:AXE84_10515, aos:AXE84_08585, ane:AN27039_2525, ane:AN27039_2522, aos:AXE84_01570, ane:AN27039_0168, noa:BKM31_32915, ane:AN27039_0964, ane:AN27039_2685, lsj:LSJ_0103, aos:AXE84_11120, aos:AXE84_03910, eav:EH197_02955, hol:HORIV_58920, bpro:PMF13cell1_01781, ane:AN27039_2002, aos:AXE84_08565, tau:Tola_2149, ane:AN27039_0509, ane:AN27039_2905, ane:AN27039_2906, aos:AXE84_10080, aos:AXE84_11125, pbp:STSP1_01651, ane:AN27039_2097, aos:AXE84_10220, bcv:Bcav_0817, ane:AN27039_2005, aos:AXE84_08575, ipa:Isop_1163, ane:AN27039_2062, aos:AXE84_08430, ane:AN27039_1967, ane:AN27039_0562, aos:AXE84_01300

Subsystem: Starch and sucrose metabolism